Pathway: Biosynthesis of secondary metabolites - Treponema vincentii
KEGG pathway trz01110
Organism: Treponema vincentii (Prokaryotes > Bacteria > Spirochaetota > Treponema)
Derived from the reference map by orthology, which does not show that the pathway is active here.
Class: Pathway map

Shikimate pathway, phosphoenolpyruvate + erythrose-4P => chorismate (module M00022, complete in this genome):
Step 1: Phosphoenolpyruvate + D-Erythrose 4-phosphate <=> 2-Dehydro-3-deoxy-D-arabino-heptonate 7-phosphate. Phosphoenolpyruvate + D-Erythrose 4-phosphate + H2O <=> 2-Dehydro-3-deoxy-D-arabino-heptonate 7-phosphate + Orthophosphate (R01826, EC 2.5.1.54). Catalysed by 3-deoxy-7-phosphoheptulonate synthase: GWP43_04470.
Step 2: 2-Dehydro-3-deoxy-D-arabino-heptonate 7-phosphate <=> 3-Dehydroquinate. 2-Dehydro-3-deoxy-D-arabino-heptonate 7-phosphate <=> 3-Dehydroquinate + Orthophosphate (R03083, EC 4.2.3.4). Catalysed by 3-dehydroquinate synthase: GWP43_06985.
Step 3: 3-Dehydroquinate <=> 3-Dehydroshikimate. 3-Dehydroquinate <=> 3-Dehydroshikimate + H2O (R03084, EC 4.2.1.10). Catalysed by 3-dehydroquinate dehydratase / shikimate dehydrogenase: GWP43_10455.
Step 4: 3-Dehydroshikimate <=> Shikimate. Shikimate + NADP+ <=> 3-Dehydroshikimate + NADPH + H+ (R02413, EC 1.1.1.25). Catalysed by 3-dehydroquinate dehydratase / shikimate dehydrogenase: GWP43_10455.
Step 5: Shikimate <=> Shikimate 3-phosphate. ATP + Shikimate <=> ADP + Shikimate 3-phosphate (R02412, EC 2.7.1.71). Catalysed by shikimate kinase: GWP43_11750.
Step 6: Shikimate 3-phosphate <=> 5-O-(1-Carboxyvinyl)-3-phosphoshikimate. Phosphoenolpyruvate + Shikimate 3-phosphate <=> Orthophosphate + 5-O-(1-Carboxyvinyl)-3-phosphoshikimate (R03460, EC 2.5.1.19). Catalysed by 3-phosphoshikimate 1-carboxyvinyltransferase: aroA (GWP43_06850).
Step 7: 5-O-(1-Carboxyvinyl)-3-phosphoshikimate <=> Chorismate. 5-O-(1-Carboxyvinyl)-3-phosphoshikimate <=> Chorismate + Orthophosphate (R01714, EC 4.2.3.5). Catalysed by chorismate synthase: aroC (GWP43_11100).

C5 isoprenoid biosynthesis, non-mevalonate pathway (module M00096, partly present):
Step 1: D-Glyceraldehyde 3-phosphate + Pyruvate <=> 1-Deoxy-D-xylulose 5-phosphate. Pyruvate + D-Glyceraldehyde 3-phosphate <=> 1-Deoxy-D-xylulose 5-phosphate + CO2 (R05636, EC 2.2.1.7). Catalysed by 1-deoxy-D-xylulose-5-phosphate synthase: dxs (GWP43_11685).
Step 2: 1-Deoxy-D-xylulose 5-phosphate <=> 2-C-Methyl-D-erythritol 4-phosphate. 2-C-Methyl-D-erythritol 4-phosphate + NADP+ <=> 1-Deoxy-D-xylulose 5-phosphate + NADPH + H+ (R05688, EC 1.1.1.267). Catalysed by 1-deoxy-D-xylulose-5-phosphate reductoisomerase: GWP43_07635.
Step 3: 2-C-Methyl-D-erythritol 4-phosphate <=> 4-(Cytidine 5'-diphospho)-2-C-methyl-D-erythritol. 2-C-Methyl-D-erythritol 4-phosphate + CTP <=> 4-(Cytidine 5'-diphospho)-2-C-methyl-D-erythritol + Diphosphate (R05633, EC 2.7.7.60). Catalysed by 2-C-methyl-D-erythritol 4-phosphate cytidylyltransferase: GWP43_02105.
Step 4: 4-(Cytidine 5'-diphospho)-2-C-methyl-D-erythritol <=> 2-Phospho-4-(cytidine 5'-diphospho)-2-C-methyl-D-erythritol. 4-(Cytidine 5'-diphospho)-2-C-methyl-D-erythritol + ATP <=> 2-Phospho-4-(cytidine 5'-diphospho)-2-C-methyl-D-erythritol + ADP (R05634, EC 2.7.1.148). Catalysed by 4-diphosphocytidyl-2-C-methyl-D-erythritol kinase: ispE (GWP43_10050).
Step 5: 2-Phospho-4-(cytidine 5'-diphospho)-2-C-methyl-D-erythritol <=> 2-C-Methyl-D-erythritol 2,4-cyclodiphosphate. 2-Phospho-4-(cytidine 5'-diphospho)-2-C-methyl-D-erythritol <=> 2-C-Methyl-D-erythritol 2,4-cyclodiphosphate + CMP (R05637, EC 4.6.1.12). Catalysed by 2-C-methyl-D-erythritol 2,4-cyclodiphosphate synthase: GWP43_02100.
Step 6: 2-C-Methyl-D-erythritol 2,4-cyclodiphosphate <=> 1-Hydroxy-2-methyl-2-butenyl 4-diphosphate. 2-C-Methyl-D-erythritol 2,4-cyclodiphosphate + 2 Reduced ferredoxin <=> 1-Hydroxy-2-methyl-2-butenyl 4-diphosphate + H2O + 2 Oxidized ferredoxin (R08689, EC 1.17.7.1). Catalysed by (E)-4-hydroxy-3-methylbut-2-enyl-diphosphate synthase: ispG (GWP43_09625). Alternatively: 1-Hydroxy-2-methyl-2-butenyl 4-diphosphate + H2O + Oxidized flavodoxin <=> 2-C-Methyl-D-erythritol 2,4-cyclodiphosphate + Reduced flavodoxin (R10859, EC 1.17.7.3). Catalysed by (E)-4-hydroxy-3-methylbut-2-enyl-diphosphate synthase: ispG.
Step 7: 1-Hydroxy-2-methyl-2-butenyl 4-diphosphate <=> Isopentenyl diphosphate. 1-Hydroxy-2-methyl-2-butenyl 4-diphosphate + 2 Reduced ferredoxin + 2 H+ <=> Isopentenyl diphosphate + 2 Oxidized ferredoxin + H2O (R05884, EC 1.17.7.4). Catalysed by 4-hydroxy-3-methylbut-2-en-1-yl diphosphate reductase: ispH (GWP43_06975).
Step 8: Isopentenyl diphosphate <=> Dimethylallyl diphosphate. Reaction R01123. No gene is listed for this step.

Trehalose biosynthesis, D-glucose-1P => trehalose (module M00565, partly present):
Step 1: D-Glucose 1-phosphate <=> ADP-glucose. ATP + D-Glucose 1-phosphate <=> Diphosphate + ADP-glucose (R00948, EC 2.7.7.27). Catalysed by glucose-1-phosphate adenylyltransferase: GWP43_03650.
Step 2: ADP-glucose <=> Amylose. ADP-glucose + Amylose <=> ADP + Amylose (R02421, EC 2.4.1.21). Catalysed by starch synthase: glgA (GWP43_08305).
Step 3: Amylose <=> Starch. Reaction R02110. No gene is listed for this step.
Step 4: Starch <=> Maltodextrin. Starch + n H2O <=> (n+1) Maltodextrin (R11261, EC 3.2.1.68). Catalysed by isoamylase: glgX (GWP43_02215).
Step 5: Maltodextrin <=> 1-alpha-D-[(1->4)-alpha-D-Glucosyl](n-1)-alpha-D-glucopyranoside. Reaction R01824. No gene is listed for this step.
Step 6: 1-alpha-D-[(1->4)-alpha-D-Glucosyl](n-1)-alpha-D-glucopyranoside <=> alpha,alpha-Trehalose. Reaction R11256. No gene is listed for this step.

Further reactions:
  Acetyl-CoA <=> Acetoacetyl-CoA. 2 Acetyl-CoA <=> CoA + Acetoacetyl-CoA (R00238, EC 2.3.1.9). Catalysed by acetyl-CoA C-acetyltransferase: GWP43_05380.
  L-Histidinol phosphate <=> L-Histidinol. L-Histidinol phosphate + H2O <=> L-Histidinol + Orthophosphate (R03013, EC 3.1.3.15). Catalysed by histidinol-phosphatase (PHP family): GWP43_12080.
  L-Glutamate <=> L-Glutamyl-tRNA(Glu). tRNA(Glu) + L-Glutamate + ATP <=> L-Glutamyl-tRNA(Glu) + Diphosphate + AMP (R05578, EC 6.1.1.17). Catalysed by glutamyl-tRNA synthetase: GWP43_13845.
  2-Phosphoglycolate <=> Glycolate. 2-Phosphoglycolate + H2O <=> Glycolate + Orthophosphate (R01334, EC 3.1.3.18). Catalysed by phosphoglycolate phosphatase: GWP43_03435.
  Hydroxypyruvate <=> D-Glycerate. D-Glycerate + NAD+ <=> Hydroxypyruvate + NADH + H+ (R01388, EC 1.1.1.29). Catalysed by glycerate dehydrogenase: GWP43_08820.
  Riboflavin <=> FMN. ATP + Riboflavin <=> ADP + FMN (R00549, EC 2.7.1.26). Catalysed by riboflavin kinase / FMN adenylyltransferase: GWP43_03375.
  FMN <=> FAD. ATP + FMN <=> Diphosphate + FAD (R00161, EC 2.7.7.2). Catalysed by riboflavin kinase / FMN adenylyltransferase: GWP43_03375.
  D-Fructose 6-phosphate <=> D-Mannose 6-phosphate. D-Mannose 6-phosphate <=> D-Fructose 6-phosphate (R00772, EC 5.3.1.8). Catalysed by mannose-6-phosphate isomerase: GWP43_09460.
  Anthraniloyl-CoA <=> 2-Methylquinolin-4-ol. Anthraniloyl-CoA + 2 Malonyl-CoA <=> 2-Methylquinolin-4-ol + 3 CO2 + 3 CoA (R12049, EC 2.3.1.-). Catalysed by acyl carrier protein: acpP (GWP43_05020), acpP (GWP43_05175).
  L-Methionine <=> S-Adenosyl-L-methionine. Orthophosphate + Diphosphate + S-Adenosyl-L-methionine <=> ATP + L-Methionine + H2O (R00177, EC 2.5.1.6). Catalysed by S-adenosylmethionine synthetase: metK (GWP43_01275).
  Carbamoyl phosphate <=> L-Citrulline. Carbamoyl phosphate + L-Ornithine <=> Orthophosphate + L-Citrulline (R01398, EC 2.1.3.3). Catalysed by ornithine carbamoyltransferase: argF (GWP43_02525).
  2-Dehydropantoate <=> (R)-Pantoate. (R)-Pantoate + NADP+ <=> 2-Dehydropantoate + NADPH + H+ (R02472, EC 1.1.1.169). Catalysed by 2-dehydropantoate 2-reductase: GWP43_11560.
  O-Phospho-L-homoserine <=> L-Threonine. O-Phospho-L-homoserine + H2O <=> L-Threonine + Orthophosphate (R01466, EC 4.2.3.1). Catalysed by threonine synthase: GWP43_07875, GWP43_13940.
  Chorismate <=> Prephenate (R01715, EC 5.4.99.5). Catalysed by chorismate mutase: GWP43_10980.
  trans,trans-Farnesyl diphosphate <=> di-trans,poly-cis-Undecaprenyl diphosphate. trans,trans-Farnesyl diphosphate + 8 Isopentenyl diphosphate <=> di-trans,poly-cis-Undecaprenyl diphosphate + 8 Diphosphate (R06447, EC 2.5.1.31). Catalysed by undecaprenyl diphosphate synthase: uppS (GWP43_07645).
  trans,trans-Farnesyl diphosphate <=> all-trans-Octaprenyl diphosphate. trans,trans-Farnesyl diphosphate + 5 Isopentenyl diphosphate <=> all-trans-Octaprenyl diphosphate + 5 Diphosphate (R09248, EC 2.5.1.90). Catalysed by octaprenyl-diphosphate synthase: GWP43_06470.
  Acyl-carrier protein + Malonyl-CoA <=> Malonyl-[acyl-carrier protein]. Malonyl-CoA + Acyl-carrier protein <=> CoA + Malonyl-[acyl-carrier protein] (R01626, EC 2.3.1.39). Catalysed by [acyl-carrier-protein] S-malonyltransferase: GWP43_02010.
  Acetyl-CoA <=> Malonyl-CoA. ATP + Acetyl-CoA + HCO3- <=> ADP + Orthophosphate + Malonyl-CoA (R00742, EC 6.4.1.2). Catalysed by acetyl-CoA carboxylase carboxyl transferase subunit alpha: GWP43_01540; acetyl-CoA carboxylase biotin carboxyl carrier protein: accB (GWP43_01555).
  Acetaldehyde <=> Acetate. Acetaldehyde + NAD+ + H2O <=> Acetate + NADH + H+ (R00710, EC 1.2.1.3). Catalysed by aldehyde dehydrogenase (NAD+): GWP43_10890.
  Malonyl-CoA <=> Dodecanoyl-[acyl-carrier protein]. Malonyl-CoA + Acetyl-CoA <=> Dodecanoyl-[acyl-carrier protein] (R11671). Catalysed by 3-oxoacyl-[acyl-carrier protein] reductase: GWP43_02015; [acyl-carrier-protein] S-malonyltransferase: GWP43_02010.
  Pyruvate <=> Phosphoenolpyruvate. ATP + Pyruvate <=> ADP + Phosphoenolpyruvate (R00200, EC 2.7.1.40). Catalysed by pyruvate kinase: pyk (GWP43_02775).
  Pyruvate <=> Acetyl-CoA. 2 Reduced ferredoxin + Acetyl-CoA + CO2 + 2 H+ <=> 2 Oxidized ferredoxin + Pyruvate + CoA (R01196, EC 1.2.7.1). Catalysed by pyruvate-ferredoxin/flavodoxin oxidoreductase: nifJ (GWP43_11455).
  Dimethylallyl diphosphate <=> tRNA containing 6-isopentenyladenosine. Dimethylallyl diphosphate + tRNA adenine <=> Diphosphate + tRNA containing 6-isopentenyladenosine (R01122, EC 2.5.1.75). Catalysed by tRNA dimethylallyltransferase: miaA (GWP43_07215).
  Dimethylallyl diphosphate <=> 1-Hydroxy-2-methyl-2-butenyl 4-diphosphate. Dimethylallyl diphosphate + 2 Oxidized ferredoxin + H2O <=> 1-Hydroxy-2-methyl-2-butenyl 4-diphosphate + 2 Reduced ferredoxin + 2 H+ (R08210, EC 1.17.7.4). Catalysed by 4-hydroxy-3-methylbut-2-en-1-yl diphosphate reductase: ispH.
  L-Glutamate <=> 2-Oxoglutarate. 2 L-Glutamate + NADP+ <=> L-Glutamine + 2-Oxoglutarate + NADPH + H+ (R00114, EC 1.4.1.13). Catalysed by glutamate synthase (NADPH) small chain: gltA (GWP43_01870).
  L-Glutamate <=> N-Acetyl-L-glutamate. Acetyl-CoA + L-Glutamate <=> CoA + N-Acetyl-L-glutamate (R00259, EC 2.3.1.1). Catalysed by N-acetylglutamate synthase: GWP43_01520.
  3-Phospho-D-glycerate <=> 3-Phospho-D-glyceroyl phosphate. ATP + 3-Phospho-D-glycerate <=> ADP + 3-Phospho-D-glyceroyl phosphate (R01512, EC 2.7.2.3). Catalysed by phosphoglycerate kinase: GWP43_09765.
  L-Serine <=> Pyruvate. L-Serine <=> Pyruvate + Ammonia (R00220, EC 4.3.1.17). Catalysed by L-serine dehydratase: sdaAA (GWP43_07190).
  L-Cystathionine <=> L-Homocysteine. L-Cystathionine + H2O <=> L-Homocysteine + Ammonia + Pyruvate (R01286, EC 4.4.1.13). Catalysed by cysteine-S-conjugate beta-lyase: GWP43_14185.
  2-Phospho-D-glycerate <=> Phosphoenolpyruvate. 2-Phospho-D-glycerate <=> Phosphoenolpyruvate + H2O (R00658, EC 4.2.1.11). Catalysed by enolase 1/2/3: eno (GWP43_03280).
  2-Phospho-D-glycerate <=> 3-Phospho-D-glycerate (R01518, EC 5.4.2.11). Catalysed by 2,3-bisphosphoglycerate-dependent phosphoglycerate mutase: gpmA (GWP43_06225).
  Ammonia <=> Carbamoyl phosphate. ATP + Ammonia + HCO3- <=> ADP + Carbamoyl phosphate + H2O (R00150, EC 2.7.2.2). Catalysed by carbamate kinase: arcC (GWP43_02530).
  ATP + Glycerol <=> ADP + sn-Glycerol 3-phosphate (R00847, EC 2.7.1.30). Catalysed by glycerol kinase: glpK (GWP43_02680).
  Links D-Glyceraldehyde and D-Glycerate. D-Glyceraldehyde + NAD+ + H2O <=> D-Glycerate + NADH + H+ (R01752, EC 1.2.1.3). Catalysed by aldehyde dehydrogenase (NAD+): GWP43_10890.
  Phosphatidate <=> CDP-diacylglycerol. CTP + Phosphatidate <=> Diphosphate + CDP-diacylglycerol (R01799, EC 2.7.7.41). Catalysed by phosphatidate cytidylyltransferase: GWP43_07640.
  Phosphatidate <=> 1-Acyl-sn-glycerol 3-phosphate. Phosphatidate + CoA <=> 1-Acyl-sn-glycerol 3-phosphate + Acyl-CoA (R02241, EC 2.3.1.51). Catalysed by 1-acyl-sn-glycerol-3-phosphate acyltransferase: GWP43_11775.
  ADP <=> ATP. ATP + NDP <=> ADP + Nucleoside triphosphate (R00331, EC 2.7.4.6). Catalysed by nucleoside-diphosphate kinase: GWP43_02205.
  L-Ornithine <=> Putrescine. L-Ornithine <=> Putrescine + CO2 (R00670, EC 4.1.1.17). Catalysed by ornithine decarboxylase: GWP43_13770.
  sn-Glycerol 3-phosphate <=> Glycerone phosphate. sn-Glycerol 3-phosphate + NAD+ <=> Glycerone phosphate + NADH + H+ (R00842, EC 1.1.1.94). Catalysed by glycerol-3-phosphate dehydrogenase (NAD(P)+): GWP43_06005.
  sn-Glycerol 3-phosphate <=> Glycerone phosphate. sn-Glycerol 3-phosphate + NADP+ <=> Glycerone phosphate + NADPH + H+ (R00844, EC 1.1.1.94). Catalysed by glycerol-3-phosphate dehydrogenase (NAD(P)+): GWP43_06005.
  sn-Glycerol 3-phosphate <=> Glycerone phosphate. sn-Glycerol 3-phosphate + FAD <=> Glycerone phosphate + FADH2 (R00848, EC 1.1.5.3). Catalysed by glycerol-3-phosphate dehydrogenase: GWP43_02675, GWP43_07270.
  D-Ribulose 5-phosphate <=> D-Xylulose 5-phosphate (R01529, EC 5.1.3.1). Catalysed by ribulose-phosphate 3-epimerase: rpe (GWP43_09645).
  D-Fructose 6-phosphate <=> D-Fructose 1,6-bisphosphate. ATP + D-Fructose 6-phosphate <=> ADP + D-Fructose 1,6-bisphosphate (R00756, EC 2.7.1.11). Catalysed by 6-phosphofructokinase 1: GWP43_13875; ATP-dependent phosphofructokinase / diphosphate-dependent phosphofructokinase: GWP43_03105.
  D-Fructose 1,6-bisphosphate <=> Glycerone phosphate + D-Glyceraldehyde 3-phosphate (R01068, EC 4.1.2.13). Catalysed by fructose-bisphosphate aldolase, class I: GWP43_04365.
  D-Glyceraldehyde 3-phosphate <=> Glycerone phosphate (R01015, EC 5.3.1.1). Catalysed by triosephosphate isomerase (TIM): GWP43_07180.
  D-Glyceraldehyde 3-phosphate <=> 3-Phospho-D-glyceroyl phosphate. D-Glyceraldehyde 3-phosphate + Orthophosphate + NAD+ <=> 3-Phospho-D-glyceroyl phosphate + NADH + H+ (R01061, EC 1.2.1.12). Catalysed by glyceraldehyde 3-phosphate dehydrogenase (phosphorylating): gap (GWP43_11055).
  D-Glyceraldehyde 3-phosphate + D-Fructose 6-phosphate <=> D-Erythrose 4-phosphate + D-Xylulose 5-phosphate. D-Fructose 6-phosphate + D-Glyceraldehyde 3-phosphate <=> D-Erythrose 4-phosphate + D-Xylulose 5-phosphate (R01067, EC 2.2.1.1). Catalysed by transketolase: tkt (GWP43_06135).
  D-Glyceraldehyde 3-phosphate + Sedoheptulose 7-phosphate <=> D-Xylulose 5-phosphate + D-Ribose 5-phosphate. Sedoheptulose 7-phosphate + D-Glyceraldehyde 3-phosphate <=> D-Ribose 5-phosphate + D-Xylulose 5-phosphate (R01641, EC 2.2.1.1). Catalysed by transketolase: tkt.
  D-Ribose 5-phosphate <=> 5-Phospho-alpha-D-ribose 1-diphosphate. ATP + D-Ribose 5-phosphate <=> AMP + 5-Phospho-alpha-D-ribose 1-diphosphate (R01049, EC 2.7.6.1). Catalysed by ribose-phosphate pyrophosphokinase: prs (GWP43_13125).
  D-Ribose 5-phosphate <=> D-Ribulose 5-phosphate (R01056, EC 5.3.1.6). Catalysed by ribose 5-phosphate isomerase A: rpiA (GWP43_10460); ribose 5-phosphate isomerase B: rpiB (GWP43_03715).
  D-Fructose 6-phosphate <=> D-Fructose 1,6-bisphosphate. Diphosphate + D-Fructose 6-phosphate <=> Orthophosphate + D-Fructose 1,6-bisphosphate (R00764, EC 2.7.1.90). Catalysed by ATP-dependent phosphofructokinase / diphosphate-dependent phosphofructokinase: GWP43_03105.
  (S)-Malate <=> Fumarate. (S)-Malate <=> Fumarate + H2O (R01082, EC 4.2.1.2). Catalysed by fumarate hydratase, class I: GWP43_04535.
  D-Glucose 1-phosphate <=> alpha-D-Glucose 6-phosphate (R00959, EC 5.4.2.2). Catalysed by phosphoglucomutase: GWP43_02790, GWP43_07975.
  alpha-D-Glucose 6-phosphate <=> beta-D-Glucose 6-phosphate (R02739, EC 5.3.1.9). Catalysed by glucose-6-phosphate isomerase: GWP43_05315.
  alpha-D-Glucose 6-phosphate <=> beta-D-Fructose 6-phosphate (R02740, EC 5.3.1.9). Catalysed by glucose-6-phosphate isomerase: GWP43_05315.
  alpha-D-Glucose 6-phosphate <=> D-Fructose 6-phosphate (R13199, EC 5.3.1.9). Catalysed by glucose-6-phosphate isomerase: GWP43_05315.
  D-Glucose 1-phosphate <=> D-Glucose 6-phosphate (R08639, EC 5.4.2.2). Catalysed by phosphoglucomutase: GWP43_02790, GWP43_07975.
  D-Glucose 6-phosphate <=> D-Glucose. ATP + D-Glucose <=> ADP + D-Glucose 6-phosphate (R00299, EC 2.7.1.1). Catalysed by hexokinase: GWP43_10340.
  D-Glucose 6-phosphate <=> D-Fructose 6-phosphate (R00771, EC 5.3.1.9). Catalysed by glucose-6-phosphate isomerase: GWP43_05315.
  1D-myo-Inositol 3-phosphate <=> myo-Inositol. 1D-myo-Inositol 3-phosphate + H2O <=> myo-Inositol + Orthophosphate (R01187, EC 3.1.3.25). Catalysed by myo-inositol-1(or 4)-monophosphatase: GWP43_11500.
  Starch <=> D-Glucose 1-phosphate. Starch + Orthophosphate <=> Amylose + D-Glucose 1-phosphate (R02111, EC 2.4.1.1). Catalysed by glycogen phosphorylase: GWP43_02210; 4-alpha-glucanotransferase: GWP43_13105; pullulanase: GWP43_05625.
  Starch <=> Maltose + Dextrin. Starch <=> Dextrin + Maltose (R02112, EC 3.2.1.133). Catalysed by cyclomaltodextrinase / maltogenic alpha-amylase / neopullulanase: GWP43_02080, GWP43_05635.
  Maltodextrin <=> Maltose. Maltodextrin + H2O <=> Maltose (R11262, EC 3.2.1.133). Catalysed by cyclomaltodextrinase / maltogenic alpha-amylase / neopullulanase: GWP43_02080, GWP43_05635.
  L-Threonine <=> Glycine. L-Threonine <=> Glycine + Acetaldehyde (R00751, EC 4.1.2.48). Catalysed by threonine aldolase: ltaE (GWP43_07045), GWP43_09780.
  Aminofructose 6-phosphate <=> Iminoerythrose 4-phosphate. Aminofructose 6-phosphate + D-Ribose 5-phosphate <=> Iminoerythrose 4-phosphate + Sedoheptulose 7-phosphate (R06590, EC 2.2.1.1). Catalysed by transketolase: tkt.
  AMP <=> ADP. ATP + AMP <=> 2 ADP (R00127, EC 2.7.4.3). Catalysed by adenylate kinase: GWP43_09495.
  IMP <=> Xanthosine 5'-phosphate. IMP + NAD+ + H2O <=> Xanthosine 5'-phosphate + NADH + H+ (R01130, EC 1.1.1.205). Catalysed by IMP dehydrogenase: GWP43_13880.
  Xanthosine 5'-phosphate <=> Xanthosine. Xanthosine 5'-phosphate + H2O <=> Xanthosine + Orthophosphate (R02719, EC 3.1.3.5). Catalysed by 5'-nucleotidase / UDP-sugar diphosphatase: GWP43_10070.
  Xanthosine <=> Xanthine. Xanthosine + Orthophosphate <=> Xanthine + alpha-D-Ribose 1-phosphate (R02297, EC 2.4.2.1). Catalysed by purine-nucleoside phosphorylase: GWP43_13185; purine-nucleoside phosphorylase: deoD (GWP43_04110).
  L-Asparagine <=> L-Aspartate. ATP + L-Aspartate + Ammonia <=> AMP + Diphosphate + L-Asparagine (R00483, EC 6.3.1.1). Catalysed by aspartate--ammonia ligase: GWP43_10345.
  (S)-Lactate <=> Pyruvate. (S)-Lactate + NAD+ <=> Pyruvate + NADH + H+ (R00703, EC 1.1.1.27). Catalysed by L-lactate dehydrogenase: GWP43_01335.
  Butanoyl-CoA <=> Crotonoyl-CoA. Butanoyl-CoA + NAD+ <=> Crotonoyl-CoA + NADH + H+ (R01171, EC 1.3.1.44). Catalysed by enoyl-[acyl-carrier protein] reductase / trans-2-enoyl-CoA reductase (NAD+): GWP43_01560.
  Butanoyl-CoA <=> Crotonoyl-CoA. Butanoyl-CoA + FAD <=> FADH2 + Crotonoyl-CoA (R01175, EC 1.3.8.1). Catalysed by butyryl-CoA dehydrogenase: GWP43_05245, GWP43_10885.
  alpha-D-Glucose <=> beta-D-Glucose (R01602, EC 5.1.3.3). Catalysed by aldose 1-epimerase: GWP43_11705.
  beta-D-Glucose <=> beta-D-Glucose 6-phosphate. ATP + beta-D-Glucose <=> ADP + beta-D-Glucose 6-phosphate (R01600, EC 2.7.1.1). Catalysed by hexokinase: GWP43_10340.
  Apo-[acyl-carrier protein] <=> Acyl-carrier protein. CoA + Apo-[acyl-carrier protein] <=> Adenosine 3',5'-bisphosphate + Acyl-carrier protein (R01625, EC 2.7.8.7). Catalysed by holo-[acyl-carrier protein] synthase: acpS (GWP43_06320).
  alpha-D-Glucose <=> alpha-D-Glucose 6-phosphate. ATP + alpha-D-Glucose <=> ADP + alpha-D-Glucose 6-phosphate (R01786, EC 2.7.1.1). Catalysed by hexokinase: GWP43_10340.
  (S)-3-Hydroxybutanoyl-CoA <=> Crotonoyl-CoA. (S)-3-Hydroxybutanoyl-CoA <=> Crotonoyl-CoA + H2O (R03026, EC 4.2.1.150). Catalysed by short-chain-enoyl-CoA hydratase: GWP43_05230, GWP43_10480.
  (S)-2-Methylbutanoyl-CoA <=> 2-Methylbut-2-enoyl-CoA. (S)-2-Methylbutanoyl-CoA + Acceptor <=> 2-Methylbut-2-enoyl-CoA + Reduced acceptor (R03172, EC 1.3.8.1). Catalysed by butyryl-CoA dehydrogenase: GWP43_05245, GWP43_10885.
  D-Fructose <=> D-Fructose 6-phosphate. ATP + D-Fructose <=> ADP + D-Fructose 6-phosphate (R00760, EC 2.7.1.1). Catalysed by hexokinase: GWP43_10340.

Other genes on the map:
  GWP43_05355: pyruvate, phosphate dikinase [K01006; EC 2.7.9.1]
  GWP43_09830: pyruvate, phosphate dikinase [K01006; EC 2.7.9.1]

Modules complete in this genome:
  Shikimate pathway, phosphoenolpyruvate + erythrose-4P => chorismate (M00022)

Related pathways:
  Glycolysis / Gluconeogenesis; Citrate cycle (TCA cycle); Pentose phosphate pathway; Ascorbate and aldarate metabolism; Arginine biosynthesis; Purine metabolism; Alanine, aspartate and glutamate metabolism; Glycine, serine and threonine metabolism; Cysteine and methionine metabolism; Valine, leucine and isoleucine degradation; Lysine biosynthesis; Histidine metabolism; Tryptophan metabolism; Phenylalanine, tyrosine and tryptophan biosynthesis; Starch and sucrose metabolism; Streptomycin biosynthesis; Glycerophospholipid metabolism; Glyoxylate and dicarboxylate metabolism; Butanoate metabolism; Riboflavin metabolism; Pantothenate and CoA biosynthesis; Terpenoid backbone biosynthesis; Biosynthesis of various plant secondary metabolites
